De Novo Triacylglycerol Biosynthesis TG(i-22:0/i-22:0/i-16:0) (SMP0107965, PW109006)

Organism: Rattus norvegicus
Category: Metabolic

Summary
A triglyceride (TG, triacylglycerol, TAG, or triacylglyceride) is an ester derived from glycerol and three fatty acids. Triglycerides are the main constituents of body fat in humans and other animals, as well as vegetable fat. They are also present in the blood to enable the bidirectional transference of adipose fat and blood glucose from the liver, and are a major component of human skin oils (Wikipedia). De novo biosynthesis of triglycerides is also known as the phosphatidic acid pathway, and it is mainly associated with the liver and adipose tissue. All membrane-localized enzymes are coloured dark green in the image. First, dihydroxyacetone phosphate (or glycerone phosphate) from glycolysis is used by the cytosolic enzyme glycerol-3-phosphate dehydrogenase [NAD(+)] to synthesize sn-glycerol 3-phosphate. Second, the mitochondrial outer membrane enzyme glycerol-3-phosphate acyltransferase esterifies an acyl-group to the sn-1 position of sn-glycerol 3-phosphate to form 1-acyl-sn-glycerol 3-phosphate (lysophosphatidic acid or LPA). The next three steps are localized to the endoplasmic reticulum membrane. The enzyme 1-acyl-sn-glycerol-3-phosphate acyltransferase converts LPA into phosphatidic acid (1,2-diacyl-sn-glycerol 3-phosphate) by esterifying an acyl-group to the sn-2 position of the glycerol backbone. Next, magnesium-dependent phosphatidate phosphatase catalyzes the conversion of phosphatidic acid into diacylglycerol. Last, the enzyme diacylglycerol O-acyltransferase synthesizes triacylglycerol from diacylglycerol and a fatty acyl-CoA.

Proteins
Glycerol-3-phosphate dehydrogenase [NAD(+)] (Gpd1l, D3ZAP9); Glycerol-3-phosphate acyltransferase 2, mitochondrial (Gpat2, D3ZI76); 1-acylglycerol-3-phosphate O-acyltransferase 1; Lipin 2; Diacylglycerol O-acyltransferase 1 (Dgat1, Q9ERM3)

Metabolites
Coenzyme A; DG(i-22:0/i-22:0/0:0); Dihydroxyacetone phosphate; Glycerol 3-phosphate; Hydrogen Ion; Isodocosanoyl-CoA; Isohexadecanoyl-CoA; LPA(i-22:0/0:0); NAD; NADH; PA(i-22:0/i-22:0); Phosphate; TG(i-22:0/i-22:0/i-16:0); Water

Reactions and transport
1. NADH + Dihydroxyacetone phosphate + Hydrogen Ion => NAD + Glycerol 3-phosphate; enzyme: Glycerol-3-phosphate dehydrogenase [NAD(+)], cytoplasmic (Gpd1l)
2. Isodocosanoyl-CoA + Glycerol 3-phosphate => Coenzyme A + LPA(i-22:0/0:0); enzyme: Glycerol-3-phosphate acyltransferase 2, mitochondrial (Gpat2)
3. Transport: LPA(i-22:0/0:0) [Mitochondrial Outer Membrane] => LPA(i-22:0/0:0) [Endoplasmic Reticulum Membrane]
4. LPA(i-22:0/0:0) + Isodocosanoyl-CoA => Coenzyme A + PA(i-22:0/i-22:0); enzyme: 1-acylglycerol-3-phosphate O-acyltransferase 1
5. Water + PA(i-22:0/i-22:0) => DG(i-22:0/i-22:0/0:0) + Phosphate; enzyme: Lipin 2
6. DG(i-22:0/i-22:0/0:0) + Isohexadecanoyl-CoA => Coenzyme A + TG(i-22:0/i-22:0/i-16:0); enzyme: Diacylglycerol O-acyltransferase (Dgat1)

Linked pathways
Glycolysis via Dihydroxyacetone phosphate